Zeatin biosynthesis in Yersinia enterocolitica subsp palearctica YE 150
Subsystem of AGORA2 Yersinia enterocolitica subsp palearctica YE 150, a genome-scale metabolic model of Yersinia enterocolitica subsp palearctica YE 150, version 2.01. It holds 3 reactions and 4 genes.

reaction | equation | compartment | EC | gene rule | PMID
2IPDPIPT: 2-Isopentenyl-diphosphate:ATP delta2-isopentenyltransferase | ATP + Dimethylallyl diphosphate + H+ <-> Isopentenyladenosine-5-triphosphate + Diphosphate | cytosol | - | WP_005156282.1 or YE150_RS03230 | -
ASAL: O-Acetyl-L-serine acetate-lyase (adding N6-substituted adenine) | O-Acetyl-L-serine + trans-Zeatin <-> Acetate + H+ + Lupinate | cytosol | - | WP_005161514.1 or WP_005159009.1 | -
IPDPIPT: 2-Isopentenyl-diphosphate:ADP delta2-isopentenyltransferase | ADP + Dimethylallyl diphosphate + H+ <-> Isopnetenyladenosine-5-diphosphate + Diphosphate | cytosol | - | WP_005156282.1 or YE150_RS03230 | -